One subsystem of Path2Models BMID000000141472, a genome-scale metabolic model of Listeria monocytogenes serotype 4a (strain HCC23): 19 reactions and 19 genes.
The model assigns no subsystems; reactions are grouped by the KEGG pathway of their KEGG reaction, so a group may be only a fragment of its pathway. Arrows are two-way because the pipeline did not curate directions.

reaction | equation | compartment | EC | gene rule | PMID
4-(2-carboxyphenyl)-4-oxobutanoyl-CoA dehydratase (cyclizing) | H2O + 1,4-dihydroxy-2-naphthoyl-CoA(4-) <=> H(+) + 4-(2'-carboxyphenyl)-4-oxobutyryl-CoA | intracellular | 4.1.3.36 | LMHCC_0893 or MetaCyc_GIW4_930_MONOMER | -
O-Succinylbenzoate:CoA ligase (AMP-forming) | diphosphate(3-) + AMP + 4-(2'-carboxyphenyl)-4-oxobutyryl-CoA <=> CoA + 2-succinatobenzoate + ATP | intracellular | 6.2.1.26 | LMHCC_0894 or MetaCyc_GIW4_931_MONOMER | -
(1R,6R)-6-hydroxy-2-succinylcyclohexa-2,4-diene-1-carboxylate hydrolyase (2-succinylbenzoate-forming) | 2-succinatobenzoate + H2O <=> (1R,6R)-2-(3-carboxylatopropanoyl)-6-hydroxycyclohexa-2,4-diene-1-carboxylate | intracellular | 4.2.1.113 | LMHCC_0079 or MetaCyc_GIW4_76_MONOMER | -
2-succinyl-6-hydroxy-2,4-cyclohexadiene-1-carboxylate synthase | (1R,6R)-2-(3-carboxylatopropanoyl)-6-hydroxycyclohexa-2,4-diene-1-carboxylate + pyruvate <=> 2-succinyl-5-enolpyruvyl-6-hydroxy-3-cyclohexene-1-carboxylate | intracellular | 4.2.99.20 | LMHCC_0892 or MetaCyc_GIW4_929_MONOMER | -
2-succinyl-5-enolpyruvyl-6-hydroxy-3-cyclohexene-1-carboxylate synthase | H(+) + 2-oxoglutarate + isochorismate(2-) <=> CO(2) + 2-succinyl-5-enolpyruvyl-6-hydroxy-3-cyclohexene-1-carboxylate | intracellular | 2.2.1.9 | LMHCC_0891 or MetaCyc_GIW4_928_MONOMER | -
all-trans-polyprenyl diphosphate:1,4-dihydroxy-2-naphthoate polyprenyltransferase | 1,4-dihydroxy-2-naphthoate + all-trans-Octaprenyl diphosphate <=> diphosphate(3-) + CO(2) + 2-Demethylmenaquinone | intracellular | 2.5.1.74 | LMHCC_0889 | -
S-adenosyl-L-methione:demethylmenaquinone methyltransferase | H(+) + S-adenosyl-L-homocysteine + Menaquinone <=> S-adenosyl-L-methionine + 2-Demethylmenaquinone | intracellular | 2.1.1.163 | LMHCC_0625 | -
R06859 | H(+) + Phylloquinone + S-adenosyl-L-homocysteine <=> S-adenosyl-L-methionine + demethylphylloquinone | intracellular | 2.1.1.163 | LMHCC_0625 | -
R06858 | 1,4-dihydroxy-2-naphthoate + Phytyl diphosphate <=> diphosphate(3-) + CO(2) + demethylphylloquinone | intracellular | 2.5.1.- | LMHCC_0889 | -
3-octaprenyl-4-hydroxybenzoate carboxy-lyase | H(+) + 4-hydroxy-3-octaprenylbenzoate <=> CO(2) + 2-octaprenylphenol | intracellular | 4.1.1.- | - | -
R04987 | 3-(all-trans-octaprenyl)benzene-1,2-diol + H2O + NADP(+) <=> H(+) + 2-octaprenylphenol + dioxygen + NADPH | intracellular | 1.14.13.- | - | -
all-trans-octaprenyl-diphosphate:4-hydroxybenzoate 3-octaprenyltransferase | 4-hydroxybenzoate + all-trans-Octaprenyl diphosphate <=> diphosphate(3-) + 4-hydroxy-3-octaprenylbenzoate | intracellular | 2.5.1.-, 2.5.1.39 | - | -
R08774 | S-adenosyl-L-homocysteine + 2-Polyprenyl-3-methyl-6-methoxy-1,4-benzoquinone <=> S-adenosyl-L-methionine + 2-Polyprenyl-6-methoxy-1,4-benzoquinone | intracellular | 2.1.1.201 | LMHCC_0625 | -
methyltransferase | H(+) + S-adenosyl-L-homocysteine + 2-Octaprenyl-3-methyl-6-methoxy-1,4-benzoquinone <=> S-adenosyl-L-methionine + 6-methoxy-2-octaprenyl-1,4-benzoquinone | intracellular | 2.1.1.163, 2.1.1.201 | LMHCC_0625 | -
S-adenosyl-L-methionine:3-(all-trans-octaprenyl)benzene-1,2-diol 2-O-methyltransferase | H(+) + 2-methoxy-6-(all-trans-octaprenyl)phenol + S-adenosyl-L-homocysteine <=> S-adenosyl-L-methionine + 3-(all-trans-octaprenyl)benzene-1,2-diol | intracellular | 2.1.1.222, 2.1.1.64 | MetaCyc_GIW4_1365_MONOMER or MetaCyc_GIW4_2854_MONOMER | -
chorismate hydroxymutase | chorismate(2-) <=> isochorismate(2-) | intracellular | 5.4.4.2, 5.4.99.6 | LMHCC_0890 or MetaCyc_GIW4_927_MONOMER | -
L-tyrosine:2-oxoglutarate aminotransferase | 2-oxoglutarate + L-tyrosine zwitterion <=> 3-(4-hydroxyphenyl)pyruvate + L-glutamate | intracellular | 2.6.1.1, 2.6.1.5, 2.6.1.57, 2.6.1.9 | LMHCC_0660 or LMHCC_0631 | -
4-Hydroxybenzoyl-CoA hydrolase | H2O + 4-hydroxybenzoyl-CoA(4-) <=> H(+) + CoA + 4-hydroxybenzoate | intracellular | 3.1.2.23 | MetaCyc_GIW4_1328_MONOMER | -
1,4-dihydroxy-2-naphthoyl-CoA hydrolase | H2O + 1,4-dihydroxy-2-naphthoyl-CoA(4-) <=> H(+) + CoA + 1,4-dihydroxy-2-naphthoate | intracellular | 3.1.2.28 | - | -

Genes: LMHCC_0892, MetaCyc_GIW4_929_MONOMER, LMHCC_0893, MetaCyc_GIW4_930_MONOMER, LMHCC_0894, MetaCyc_GIW4_931_MONOMER, LMHCC_0079, MetaCyc_GIW4_76_MONOMER, LMHCC_0891, MetaCyc_GIW4_928_MONOMER, LMHCC_0890, MetaCyc_GIW4_927_MONOMER, LMHCC_0625, LMHCC_0889, LMHCC_0660, LMHCC_0631, MetaCyc_GIW4_1328_MONOMER, MetaCyc_GIW4_1365_MONOMER, MetaCyc_GIW4_2854_MONOMER

Subsystem: Ubiquinone and other terpenoid-quinone biosynthesis